Reactions with no subsystem in [Clostridium] cellulosi CS-4-4 (part 5 of 13)
Subsystem of communityA_1367212_3_modelXA_525362_3_model (LuisSoares/MMinte), a genome-scale metabolic model of [Clostridium] cellulosi CS-4-4. It holds 2024 reactions and 1458 genes.

569. N Acetyl D glucosamine 1 phosphate 1 6 phosphomutase (modelA_rxn01505_c0)
   N Acetyl D glucosamine 6 phosphate <=> N Acetyl D glucosamine1 phosphate  (cytosol_0)
   Genes: fig|1367212.3.peg.349

570. UTP N acetyl alpha D glucosamine 1 phosphate uridylyltransferase (modelA_rxn00293_c0)
   UTP + N Acetyl D glucosamine1 phosphate <=> PPi + UDP N acetylglucosamine  (cytosol_0)
   Genes: (((fig|1367212.3.peg.757) or (fig|1367212.3.peg.220)) and ((fig|1367212.3.peg.757) or (fig|1367212.3.peg.220))) or (fig|1367212.3.peg.3890)

571. UDP N acetyl D glucosamine 2 epimerase (modelA_rxn00292_c0)
   H2O + UDP N acetylglucosamine => UDP + N Acetyl D mannosamine  (cytosol_0)
   Genes: (fig|1367212.3.peg.1041) or (fig|1367212.3.peg.3338) or (fig|1367212.3.peg.4915)

572. N acetyl D glucosamine 2 epimerase (modelA_rxn00897_c0)
   N Acetyl D glucosamine <=> N Acetyl D mannosamine  (cytosol_0)
   Genes: fig|1367212.3.peg.1549

573. UDP N acetyl D glucosamine 4 epimerase (modelA_rxn00295_c0)
   UDP N acetylglucosamine <=> UDP N acetyl D galactosamine  (cytosol_0)
   Genes: (fig|1367212.3.peg.622) or (fig|1367212.3.peg.2557) or (fig|1367212.3.peg.4920) or (fig|1367212.3.peg.2326)

574. TECA4S (modelA_rxn10197_c0)
   H2O + 30 UDP glucose + 30 UDP N acetyl D galactosamine => 30 UDP + 30 H + 30 UMP + tcam  (cytosol_0)
   Genes: unknown gene

575. UDP N acetyl D glucosamine 2 epimerase (modelA_rxn00297_c0)
   UDP N acetylglucosamine <=> UDP N acetyl D mannosamine  (cytosol_0)
   Genes: (fig|1367212.3.peg.1041) or (fig|1367212.3.peg.3338) or (fig|1367212.3.peg.4915)

576. acetyl CoA oxaloacetate C acetyltransferase thioester hydrolysing (modelA_rxn00256_c0)
   H2O + Acetyl CoA + Oxaloacetate => CoA + H + Citrate  (cytosol_0)
   Genes: ((fig|1367212.3.peg.1726) or (fig|1367212.3.peg.1282) or (fig|1367212.3.peg.366)) or ((fig|1367212.3.peg.4504) or (fig|1367212.3.peg.2556))

577. citrate hydroxymutase (modelA_rxn00973_c0)
   Citrate <=> Isocitrate  (cytosol_0)
   Genes: unknown genes and ((fig|1367212.3.peg.4096) or (fig|1367212.3.peg.1150))

578. Isocitrate NADP oxidoreductase (modelA_rxn01387_c0)
   NADP + Isocitrate <=> NADPH + H + Oxalosuccinate  (cytosol_0)
   Genes: fig|1367212.3.peg.4095

579. oxalosuccinate carboxy lyase 2 oxoglutarate forming (modelA_rxn00199_c0)
   H + Oxalosuccinate => CO2 + 2 Oxoglutarate  (cytosol_0)
   Genes: fig|1367212.3.peg.4095

580. menaquinone biosynthesis protein related (modelA_rxn04675_c0)
   2 Oxoglutarate + H + Isochorismate => CO2 + Pyruvate + SHCHC  (cytosol_0)
   Genes: unknown gene

581. 1R 6R 6 hydroxy 2 succinylcyclohexa 2 4 diene 1 carboxylate hydrolyase 2 succinylbenzoate forming (modelA_rxn02832_c0)
   SHCHC => H2O + Succinylbenzoate  (cytosol_0)
   Genes: unknown gene

582. O Succinylbenzoate CoA ligase AMP forming (modelA_rxn02831_c0)
   ATP + CoA + Succinylbenzoate => PPi + AMP + H + Succinylbenzoyl CoA  (cytosol_0)
   Genes: unknown gene

583. O Succinylbenzoyl CoA 1 4 dihydroxy 2 naphthoate lyase (modelA_rxn02898_c0)
   Succinylbenzoyl CoA => CoA + 1 4 Dihydroxy 2 naphthoate  (cytosol_0)
   Genes: unknown gene

584. 1 4 dihydroxy 2 naphthoate octaprenyltransferase (modelA_rxn08333_c0)
   1 4 Dihydroxy 2 naphthoate + Farnesylfarnesylgeraniol => CO2 + PPi + 2 Demethylmenaquinol 8  (cytosol_0)
   Genes: unknown gene

585. fumarate reductase (modelA_rxn08528_c0)
   Fumarate + 2 Demethylmenaquinol 8 <=> Succinate + 2 Demethylmenaquinone 8  (cytosol_0)
   Genes: (fig|1367212.3.peg.3408) or (unknown gene and (fig|1367212.3.peg.3408))

586. fumarate reductase (modelA_rxn08527_c0)
   Fumarate + Menaquinol 8 <=> Succinate + Menaquinone 8  (cytosol_0)
   Genes: (fig|1367212.3.peg.3408) or (unknown gene and (fig|1367212.3.peg.3408))

587. fumarate reductase complex ie FRD involved in anaerobic respiration repressed in aerobic respiration (modelA_rxn09272_c0)
   Succinate + Ubiquinone 8 <=> Fumarate + Ubiquinol 8  (cytosol_0)
   Genes: (fig|1367212.3.peg.3408) or (unknown gene and (fig|1367212.3.peg.3408))

588. R06903 (modelA_rxn04712_c0)
   Fumarate + 2 Methylnaphthalene => Naphthyl 2 methyl succinic acid  (cytosol_0)
   Genes: (fig|1367212.3.peg.3887) or (fig|1367212.3.peg.4754) or (fig|1367212.3.peg.172) or (fig|1367212.3.peg.118)

589. S malate hydro lyase fumarate forming (modelA_rxn00799_c0)
   L Malate <=> H2O + Fumarate  (cytosol_0)
   Genes: (fig|1367212.3.peg.4925) or (fig|1367212.3.peg.2946) or (fig|1367212.3.peg.1261) or (fig|1367212.3.peg.3509)

590. 1 5 Phosphoribosyl 5 amino 4 N succinocarboxamide imidazole AMP lyase (modelA_rxn03136_c0)
   SAICAR <=> H + Fumarate + AICAR  (cytosol_0)
   Genes: ((fig|1367212.3.peg.3563) or (fig|1367212.3.peg.1404)) or ((fig|1367212.3.peg.3563) or (fig|1367212.3.peg.1404))

591. Succinate acceptor oxidoreductase (modelA_rxn00288_c0)
   Fumarate + FADH2 => FAD + Succinate + H  (cytosol_0)
   Genes: unknown genes and (fig|1367212.3.peg.3408)

592. NADH dehydrogenase menaquinone 8 0 protons (modelA_rxn08971_c0)
   NADH + H + Menaquinone 8 => NAD + Menaquinol 8  (cytosol_0)
   Genes: fig|1367212.3.peg.1082

593. L Lactate dehydrogenase menaquinone (modelA_rxn08793_c0)
   L Lactate + Menaquinone 8 => Pyruvate + Menaquinol 8  (cytosol_0)
   Genes: (fig|1367212.3.peg.736) or (fig|1367212.3.peg.3821)

594. quinone reductase (modelA_rxn08976_c0)
   NADH + H + 2 Demethylmenaquinone 8 => NAD + 2 Demethylmenaquinol 8  (cytosol_0)
   Genes: fig|1367212.3.peg.1082

595. S adenosylmethione 2 demethylmenaquinone methyltransferase (modelA_rxn10094_c0)
   S Adenosyl L methionine + 2 Demethylmenaquinone 8 => S Adenosyl homocysteine + H + Menaquinone 8  (cytosol_0)
   Genes: fig|1367212.3.peg.5365

596. S adenosyl L methionine E prop 1 ene 1 2 3 tricarboxylate 2 O methyltransferase (modelA_rxn04016_c0)
   S Adenosyl L methionine + trans Aconitate <=> S Adenosyl homocysteine + E 3 Methoxycarbonylpent 2 enedioate  (cytosol_0)
   Genes: fig|1367212.3.peg.2132

597. isocitrate hydro lyase cis aconitate forming (modelA_rxn01388_c0)
   Isocitrate <=> H2O + cis Aconitate  (cytosol_0)
   Genes: unknown gene and ((fig|1367212.3.peg.4096) or (fig|1367212.3.peg.1150))

598. citrate hydro lyase cis aconitate forming (modelA_rxn00974_c0)
   Citrate <=> H2O + cis Aconitate  (cytosol_0)
   Genes: unknown gene and ((fig|1367212.3.peg.4096) or (fig|1367212.3.peg.1150))

599. S lactate acetaldehyde lyase formate forming (modelA_rxn00542_c0)
   L Lactate <=> Formate + Acetaldehyde  (cytosol_0)
   Genes: fig|1367212.3.peg.4656

600. formamidopyrimidine nucleoside triphosphate amidohydrolase (modelA_rxn03419_c0)
   H2O + Formamidopyrimidine nucleoside triphosphate <=> Formate + H + 2 5 Diaminopyrimidine nucleoside triphosphate  (cytosol_0)
   Genes: fig|1367212.3.peg.4331

601. propanoyl CoA formate C propanoyltransferase (modelA_rxn04794_c0)
   CoA + 2 Oxobutyrate <=> Formate + Propionyl CoA  (cytosol_0)
   Genes: fig|1367212.3.peg.5004

602. N Formyl L aspartate amidohydrolase (modelA_rxn00376_c0)
   H2O + N Formyl L aspartate <=> L Aspartate + Formate  (cytosol_0)
   Genes: fig|1367212.3.peg.4370

603. L Aspartic acid oxygen oxidoreductase deaminating (modelA_rxn00262_c0)
   H2O + O2 + L Aspartate => NH3 + H2O2 + Oxaloacetate  (cytosol_0)
   Genes: (fig|1367212.3.peg.3722) or (fig|1367212.3.peg.3215)

604. oxaloacetate carboxy lyase pyruvate forming (modelA_rxn00162_c0)
   Oxaloacetate + H => CO2 + Pyruvate  (cytosol_0)
   Genes: (fig|1367212.3.peg.1324) or ((fig|1367212.3.peg.5142) or (fig|1367212.3.peg.4973))

605. L arogenate 2 oxoglutarate aminotransferase (modelA_rxn01270_c0)
   Oxaloacetate + Pretyrosine <=> L Aspartate + Prephenate  (cytosol_0)
   Genes: fig|1367212.3.peg.2754

606. ATP L aspartate 4 phosphotransferase (modelA_rxn00337_c0)
   ATP + L Aspartate <=> ADP + 4 Phospho L aspartate  (cytosol_0)
   Genes: ((fig|1367212.3.peg.2939) or (fig|1367212.3.peg.3548)) or ((fig|1367212.3.peg.525) or (fig|1367212.3.peg.4933))

607. L Aspartate 4 semialdehyde NADP oxidoreductase phosphorylating (modelA_rxn01643_c0)
   NADPH + H + 4 Phospho L aspartate => NADP + Phosphate + L Aspartate4 semialdehyde  (cytosol_0)
   Genes: ((fig|1367212.3.peg.1220) or (fig|1367212.3.peg.143)) or ((fig|1367212.3.peg.1220) or (fig|1367212.3.peg.143))

608. L Homoserine NAD oxidoreductase (modelA_rxn01301_c0)
   NAD + L Homoserine <=> NADH + H + L Aspartate4 semialdehyde  (cytosol_0)
   Genes: ((fig|1367212.3.peg.2941) or (fig|1367212.3.peg.2783)) or ((fig|1367212.3.peg.2941) or (fig|1367212.3.peg.2783))

609. L homoserine NADP oxidoreductase (modelA_rxn01302_c0)
   NADP + L Homoserine <=> NADPH + H + L Aspartate4 semialdehyde  (cytosol_0)
   Genes: ((fig|1367212.3.peg.2941) or (fig|1367212.3.peg.2783)) or ((fig|1367212.3.peg.2941) or (fig|1367212.3.peg.2783))

610. L aspartate ammonia ligase AMP forming (modelA_rxn00340_c0)
   ATP + NH3 + L Aspartate => PPi + AMP + 2 H + L Asparagine  (cytosol_0)
   Genes: (fig|1367212.3.peg.4304) or (fig|1367212.3.peg.393)

611. 1 5 Phosphoribosyl 5 amino 4 carboxyimidazole L aspartate ligase ADP forming (modelA_rxn03147_c0)
   ATP + L Aspartate + 5 Phosphoribosyl 4 carboxy 5 aminoimidazole => ADP + Phosphate + H + SAICAR  (cytosol_0)
   Genes: ((fig|1367212.3.peg.2593) or (fig|1367212.3.peg.242)) or ((fig|1367212.3.peg.3815) or (fig|1367212.3.peg.2591))

612. carbamoyl phosphate L aspartate carbamoyltransferase (modelA_rxn01018_c0)
   L Aspartate + Carbamoylphosphate => Phosphate + H + N Carbamoyl L aspartate  (cytosol_0)
   Genes: (fig|1367212.3.peg.3839) or (fig|1367212.3.peg.1750)

613. S dihydroorotate amidohydrolase (modelA_rxn01465_c0)
   H2O + S Dihydroorotate <=> H + N Carbamoyl L aspartate  (cytosol_0)
   Genes: (fig|1367212.3.peg.3840) or (fig|1367212.3.peg.57)

614. L aspartate 1 carboxy lyase beta alanine forming (modelA_rxn00346_c0)
   L Aspartate + H => CO2 + beta Alanine  (cytosol_0)
   Genes: (fig|1367212.3.peg.673) or (fig|1367212.3.peg.968) or (fig|1367212.3.peg.5268) or (fig|1367212.3.peg.3502)

615. 3 aminopropanal NAD oxidoreductase (modelA_rxn00653_c0)
   NADH + 2 H + beta Alanine <=> H2O + NAD + 3 Aminopropanal  (cytosol_0)
   Genes: fig|1367212.3.peg.2438

616. primary amine oxidase (modelA_rxn02250_c0)
   NH3 + H2O2 + 3 Aminopropanal => H2O + O2 + 1 3 Propanediamine  (cytosol_0)
   Genes: unknown gene

617. Pantoate beta alanine ligase AMP forming (modelA_rxn01791_c0)
   ATP + beta Alanine + Pantoate => PPi + AMP + 2 H + PAN  (cytosol_0)
   Genes: unknown gene

618. ATP pantothenate 4 phosphotransferase (modelA_rxn12510_c0)
   ATP + PAN <=> ADP + H + 4 phosphopantothenate  (cytosol_0)
   Genes: ((fig|1367212.3.peg.546) or (fig|1367212.3.peg.2877)) or (fig|1367212.3.peg.1263)

619. L aspartate oxygen oxidoreductase (modelA_rxn00338_c0)
   O2 + L Aspartate => H2O2 + H + Iminoaspartate  (cytosol_0)
   Genes: (fig|1367212.3.peg.3722) or (fig|1367212.3.peg.3215)

620. Prephenate NAD oxidoreductasedecarboxylating (modelA_rxn01268_c0)
   NAD + Prephenate => NADH + CO2 + p hydroxyphenylpyruvate  (cytosol_0)
   Genes: (fig|1367212.3.peg.3745) or (fig|1367212.3.peg.2289)

621. Prephenate NADP oxidoreductasedecarboxylating (modelA_rxn01269_c0)
   NADP + Prephenate => NADPH + CO2 + p hydroxyphenylpyruvate  (cytosol_0)
   Genes: (fig|1367212.3.peg.3745) or (fig|1367212.3.peg.2289)

622. prephenate hydro lyase decarboxylating phenylpyruvate forming (modelA_rxn01000_c0)
   H + Prephenate => H2O + CO2 + Phenylpyruvate  (cytosol_0)
   Genes: (fig|1367212.3.peg.3555) or (fig|1367212.3.peg.3749)

623. propanoyl CoA phosphate propanoyltransferase (modelA_rxn00670_c0)
   Phosphate + Propionyl CoA <=> CoA + Propionyl phosphate  (cytosol_0)
   Genes: fig|1367212.3.peg.3546

624. ATP propanoate phosphotransferase (modelA_rxn00985_c0)
   ATP + Propionate <=> ADP + Propionyl phosphate  (cytosol_0)
   Genes: (fig|1367212.3.peg.853) or (fig|1367212.3.peg.3547)

625. propanal NAD oxidoreductase CoA acylating (modelA_rxn09944_c0)
   NAD + CoA + Propanal <=> NADH + H + Propionyl CoA  (cytosol_0)
   Genes: (fig|1367212.3.peg.2268) or (fig|1367212.3.peg.4892)

626. 2 5 Diaminopyrimidine nucleoside triphosphate mutase (modelA_rxn03421_c0)
   2 5 Diaminopyrimidine nucleoside triphosphate <=> 2 5 Diamino 6 5 triphosphoryl 3 4 trihydroxy 2 oxopentyl amino 4 oxopyrimidine  (cytosol_0)
   Genes: fig|1367212.3.peg.4331

627. 2 Amino 4 hydroxy 6 erythro 1 2 3 trihydroxypropyl dihydropteridine triphosphate hydrolase (modelA_rxn03174_c0)
   2 5 Diamino 6 5 triphosphoryl 3 4 trihydroxy 2 oxopentyl amino 4 oxopyrimidine => H2O + 7 8 Dihydroneopterin 3 triphosphate  (cytosol_0)
   Genes: fig|1367212.3.peg.4331

628. 2 Amino 4 hydroxy 6 erythro 1 2 3 trihydroxypropyl dihydropteridine triphosphate phosphohydrolase alkaline optimum (modelA_rxn03167_c0)
   3 H2O + 7 8 Dihydroneopterin 3 triphosphate => 3 Phosphate + 3 H + Dihydroneopterin  (cytosol_0)
   Genes: (fig|1367212.3.peg.3974) or (fig|1367212.3.peg.5147)

629. 2 amino 4 hydroxy 6 D erythro 1 2 3 trihydroxypropyl 7 8 dihydropteridine glycolaldehyde lyase (modelA_rxn02504_c0)
   Dihydroneopterin <=> Glycolaldehyde + 6 hydroxymethyl dihydropterin  (cytosol_0)
   Genes: fig|1367212.3.peg.5145

630. 4 amino 5 hydroxymethyl 2 methylpyrimidine synthetase (modelA_rxn09997_c0)
   H2O + AIR <=> 0.5 O2 + Phosphate + H + Glycolaldehyde + Toxopyrimidine  (cytosol_0)
   Genes: (fig|1367212.3.peg.5194) or (fig|1367212.3.peg.2278)

631. ATP 4 amino 5 hydroxymethyl 2 methylpyrimidine 5 phosphotransferase (modelA_rxn02484_c0)
   ATP + Toxopyrimidine <=> ADP + H + 4 Amino 5 phosphomethyl 2 methylpyrimidine  (cytosol_0)
   Genes: fig|1367212.3.peg.5195

632. ATP 4 amino 2 methyl 5 phosphomethylpyrimidine phosphotransferase (modelA_rxn03108_c0)
   ATP + H + 4 Amino 5 phosphomethyl 2 methylpyrimidine <=> ADP + 4 Amino 2 methyl 5 diphosphomethylpyrimidine  (cytosol_0)
   Genes: fig|1367212.3.peg.5195

633. 2 methyl 4 amino 5 hydroxymethylpyrimidine diphosphate 4 methyl 5 2 phosphoethyl thiazole 2 methyl 4 aminopyridine 5 methenyltransferase (modelA_rxn02305_c0)
   4 Methyl 5 2 phosphoethyl thiazole + 4 Amino 2 methyl 5 diphosphomethylpyrimidine <=> PPi + Thiamine phosphate  (cytosol_0)
   Genes: (fig|1367212.3.peg.5192) or (fig|1367212.3.peg.2151)

634. Thiamin hydrolase (modelA_rxn01537_c0)
   H2O + Thiamin <=> H + Toxopyrimidine + 4 Methyl 5 2 hydroxyethyl thiazole  (cytosol_0)
   Genes: (fig|1367212.3.peg.3953) or (fig|1367212.3.peg.3682)

635. ATP 4 methyl 5 2 hydroxyethyl thiazole 2 phosphotransferase (modelA_rxn03075_c0)
   ATP + 4 Methyl 5 2 hydroxyethyl thiazole <=> ADP + H + 4 Methyl 5 2 phosphoethyl thiazole  (cytosol_0)
   Genes: (fig|1367212.3.peg.2150) or (fig|1367212.3.peg.5193)

636. ATP 2 amino 4 hydroxy 6 hydroxymethyl 7 8 dihydropteridine 6 pyrophosphotransferase (modelA_rxn02503_c0)
   ATP + 6 hydroxymethyl dihydropterin <=> AMP + H + 2 Amino 4 hydroxy 6 hydroxymethyl 7 8 dihydropteridinediphosphate  (cytosol_0)
   Genes: fig|1367212.3.peg.5144

637. 2 amino 4 hydroxy 6 hydroxymethyl 7 8 dihydropteridine diphosphate 4 aminobenzoate 2 amino 4 hydroxydihydropteridine 6 methenyltransferase (modelA_rxn02201_c0)
   ABEE + 2 Amino 4 hydroxy 6 hydroxymethyl 7 8 dihydropteridinediphosphate => PPi + H + Dihydropteroate  (cytosol_0)
   Genes: fig|1367212.3.peg.5146

638. 2 amino 4 hydroxy 6 hydroxymethyl 7 8 dihydropteridine 4 aminobenzoate 2 amino 4 hydroxydihydropteridine 6 methenyltransferase (modelA_rxn02200_c0)
   ABEE + 6 hydroxymethyl dihydropterin <=> H2O + Dihydropteroate  (cytosol_0)
   Genes: fig|1367212.3.peg.5146

639. 1 tetradec 7 enoyl sn glycerol 3 phosphate O acyltransferase n C14 1 (modelA_rxn08085_c0)
   H + Tetradecenoyl ACP + 1 tetradec 7 enoyl sn glycerol 3 phosphate => ACP + 1 2 ditetradec 7 enoyl sn glycerol 3 phosphate  (cytosol_0)
   Genes: fig|1367212.3.peg.4861

640. diacylglycerol kinase n C14 1 (modelA_rxn08296_c0)
   ATP + 1 2 Diacyl sn glycerol ditetradec 7 enoyl <=> ADP + 1 2 ditetradec 7 enoyl sn glycerol 3 phosphate  (cytosol_0)
   Genes: (fig|1367212.3.peg.4228) or (fig|1367212.3.peg.3139)

641. CDP diacylglycerol synthetase n C14 1 (modelA_rxn08308_c0)
   CTP + 1 2 ditetradec 7 enoyl sn glycerol 3 phosphate <=> PPi + H + CDP 1 2 ditetradec 7 enoylglycerol  (cytosol_0)
   Genes: (fig|1367212.3.peg.1184) or (fig|1367212.3.peg.4877) or (fig|1367212.3.peg.4722)

642. Phosphatidylserine syntase n C18 0 (modelA_rxn09210_c0)
   L Serine + CDP 1 2 dioctadecanoylglycerol => CMP + 2 H + phosphatidylserine dioctadecanoyl  (cytosol_0)
   Genes: unknown gene

643. Phosphatidylserine decarboxylase n C18 0 (modelA_rxn09202_c0)
   2 H + phosphatidylserine dioctadecanoyl => CO2 + phosphatidylethanolamine dioctadecanoyl  (cytosol_0)
   Genes: unknown gene

644. 9 methyl 3 oxo decanoyl ACP NADP oxidoreductase (modelA_rxn05393_c0)
   NADPH + H + 9 methyl 3 oxo decanoyl ACP <=> NADP + 9 methyl 3 hydroxy decanoyl ACP  (cytosol_0)
   Genes: (fig|1367212.3.peg.2205) or (fig|1367212.3.peg.1670) or (fig|1367212.3.peg.4954) or (fig|1367212.3.peg.1268) or (fig|1367212.3.peg.3409) or (fig|1367212.3.peg.362) or (fig|1367212.3.peg.2216) or (fig|1367212.3.peg.424)

645. 9 methyl 3 hydroxy decanoyl ACP hydro lyase (modelA_rxn05394_c0)
   9 methyl 3 hydroxy decanoyl ACP => H2O + 9 methyl trans dec 2 enoyl ACP  (cytosol_0)
   Genes: unknown gene

646. 9 methyl trans dec 2 enoyl ACP NAD oxidoreductase A specific (modelA_rxn05441_c0)
   NADH + H + 9 methyl trans dec 2 enoyl ACP => NAD + 9 methyl decanoyl ACP  (cytosol_0)
   Genes: fig|1367212.3.peg.4643

647. 9 methyl decanoyl ACP malonyl acyl carrier protein C acyltransferase decarboxylating (modelA_rxn05396_c0)
   Malonyl acyl carrierprotein + 9 methyl decanoyl ACP => CO2 + ACP + 11 methyl 3 oxo dodecanoyl ACP  (cytosol_0)
   Genes: ((fig|1367212.3.peg.1270) or (fig|1367212.3.peg.3365) or (fig|1367212.3.peg.2215)) and ((fig|1367212.3.peg.2217) or (fig|1367212.3.peg.1266))

648. 11 methyl 3 oxo dodecanoyl ACP NADP oxidoreductase (modelA_rxn05397_c0)
   NADPH + H + 11 methyl 3 oxo dodecanoyl ACP <=> NADP + 11 methyl 3 hydroxy dodecanoyl ACP  (cytosol_0)
   Genes: (fig|1367212.3.peg.2205) or (fig|1367212.3.peg.1670) or (fig|1367212.3.peg.4954) or (fig|1367212.3.peg.1268) or (fig|1367212.3.peg.3409) or (fig|1367212.3.peg.362) or (fig|1367212.3.peg.2216) or (fig|1367212.3.peg.424)

649. 11 methyl 3 hydroxy dodecanoyl ACP hydro lyase (modelA_rxn05398_c0)
   11 methyl 3 hydroxy dodecanoyl ACP => H2O + 11 methyl trans dodec 2 enoyl ACP  (cytosol_0)
   Genes: unknown gene

650. 11 methyl trans dodec 2 enoyl ACP NAD oxidoreductase A specific (modelA_rxn05442_c0)
   NADH + H + 11 methyl trans dodec 2 enoyl ACP => NAD + 11 methyl dodecanoyl ACP  (cytosol_0)
   Genes: fig|1367212.3.peg.4643

651. 11 methyl dodecanoyl ACP malonyl acyl carrier protein C acyltransferase decarboxylating (modelA_rxn05400_c0)
   Malonyl acyl carrierprotein + 11 methyl dodecanoyl ACP => CO2 + ACP + 13 methyl 3 oxo tetra decanoyl ACP  (cytosol_0)
   Genes: ((fig|1367212.3.peg.1270) or (fig|1367212.3.peg.3365) or (fig|1367212.3.peg.2215)) and ((fig|1367212.3.peg.2217) or (fig|1367212.3.peg.1266))

652. 13 methyl 3 oxo tetra decanoyl ACP NADP oxidoreductase (modelA_rxn05401_c0)
   NADPH + H + 13 methyl 3 oxo tetra decanoyl ACP <=> NADP + 13 methyl 3 hydroxy tetra decanoyl ACP  (cytosol_0)
   Genes: (fig|1367212.3.peg.2205) or (fig|1367212.3.peg.1670) or (fig|1367212.3.peg.4954) or (fig|1367212.3.peg.1268) or (fig|1367212.3.peg.3409) or (fig|1367212.3.peg.362) or (fig|1367212.3.peg.2216) or (fig|1367212.3.peg.424)

653. 13 methyl 3 hydroxy tetra decanoyl ACP hydro lyase (modelA_rxn05402_c0)
   13 methyl 3 hydroxy tetra decanoyl ACP => H2O + 13 methyl trans tetra dec 2 enoyl ACP  (cytosol_0)
   Genes: unknown gene

654. 13 methyl trans tetra dec 2 enoyl ACP NAD oxidoreductase A specific (modelA_rxn05443_c0)
   NADH + H + 13 methyl trans tetra dec 2 enoyl ACP => NAD + 13 methyl tetra decanoyl ACP  (cytosol_0)
   Genes: fig|1367212.3.peg.4643

655. 13 methyl tetra decanoyl ACP malonyl acyl carrier protein C acyltransferase decarboxylating (modelA_rxn05404_c0)
   Malonyl acyl carrierprotein + 13 methyl tetra decanoyl ACP => CO2 + ACP + 15 methyl 3 oxo hexa decanoyl ACP  (cytosol_0)
   Genes: ((fig|1367212.3.peg.1270) or (fig|1367212.3.peg.3365) or (fig|1367212.3.peg.2215)) and ((fig|1367212.3.peg.2217) or (fig|1367212.3.peg.1266))

656. 15 methyl 3 oxo hexa decanoyl ACP NADP oxidoreductase (modelA_rxn05405_c0)
   NADPH + H + 15 methyl 3 oxo hexa decanoyl ACP <=> NADP + 15 methyl 3 hydroxy hexa decanoyl ACP  (cytosol_0)
   Genes: (fig|1367212.3.peg.2205) or (fig|1367212.3.peg.1670) or (fig|1367212.3.peg.4954) or (fig|1367212.3.peg.1268) or (fig|1367212.3.peg.3409) or (fig|1367212.3.peg.362) or (fig|1367212.3.peg.2216) or (fig|1367212.3.peg.424)

657. 15 methyl 3 hydroxy hexa decanoyl ACP hydro lyase (modelA_rxn05406_c0)
   15 methyl 3 hydroxy hexa decanoyl ACP => H2O + 15 methyl trans hexa dec 2 enoyl ACP  (cytosol_0)
   Genes: unknown gene

658. 15 methyl trans hexa dec 2 enoyl ACP NAD oxidoreductase A specific (modelA_rxn05444_c0)
   NADH + H + 15 methyl trans hexa dec 2 enoyl ACP => NAD + 15 methyl hexa decanoyl ACP  (cytosol_0)
   Genes: fig|1367212.3.peg.4643

659. butyryl acyl carrier protein malonyl acyl carrier protein C acyltransferase decarboxylating (modelA_rxn05346_c0)
   Butyryl ACP + Malonyl acyl carrierprotein => CO2 + 3 Oxohexanoyl acp + ACP  (cytosol_0)
   Genes: (((fig|1367212.3.peg.1270) or (fig|1367212.3.peg.3365) or (fig|1367212.3.peg.2215)) and ((fig|1367212.3.peg.2217) or (fig|1367212.3.peg.1266))) or ((fig|1367212.3.peg.1472) or (fig|1367212.3.peg.1175))

660. 3R 3 Hydroxyhexanoyl acyl carrier protein NADP oxidoreductase (modelA_rxn05337_c0)
   NADP + D 3 Hydroxyhexanoyl acp <=> NADPH + 3 Oxohexanoyl acp  (cytosol_0)
   Genes: (fig|1367212.3.peg.2205) or (fig|1367212.3.peg.1670) or (fig|1367212.3.peg.4954) or (fig|1367212.3.peg.1268) or (fig|1367212.3.peg.3409) or (fig|1367212.3.peg.362) or (fig|1367212.3.peg.2216) or (fig|1367212.3.peg.424)

661. hexanoyl acyl carrier protein malonyl acyl carrier protein C acyltransferase decarboxylating (modelA_rxn05350_c0)
   H + Hexanoyl ACP + Malonyl acyl carrierprotein => CO2 + 3 oxooctanoyl acp + ACP  (cytosol_0)
   Genes: (((fig|1367212.3.peg.1270) or (fig|1367212.3.peg.3365) or (fig|1367212.3.peg.2215)) and ((fig|1367212.3.peg.2217) or (fig|1367212.3.peg.1266))) or ((fig|1367212.3.peg.1472) or (fig|1367212.3.peg.1175))

662. 3R 3 Hydroxyoctanoyl acyl carrier protein NADP oxidoreductase (modelA_rxn05341_c0)
   NADP + R 3 Hydroxyoctanoyl acyl carrier protein <=> NADPH + H + 3 oxooctanoyl acp  (cytosol_0)
   Genes: (fig|1367212.3.peg.2205) or (fig|1367212.3.peg.1670) or (fig|1367212.3.peg.4954) or (fig|1367212.3.peg.1268) or (fig|1367212.3.peg.3409) or (fig|1367212.3.peg.362) or (fig|1367212.3.peg.2216) or (fig|1367212.3.peg.424)

663. 4 methyl pentanoyl ACP malonyl acyl carrier protein C acyltransferase decarboxylating (modelA_rxn05413_c0)
   Malonyl acyl carrierprotein + 4 methyl pentanoyl ACP => CO2 + ACP + 6 methyl 3 oxo heptanoyl ACP  (cytosol_0)
   Genes: ((fig|1367212.3.peg.1270) or (fig|1367212.3.peg.3365) or (fig|1367212.3.peg.2215)) and ((fig|1367212.3.peg.2217) or (fig|1367212.3.peg.1266))

664. 6 methyl 3 oxo heptanoyl ACP NADP oxidoreductase (modelA_rxn05414_c0)
   NADPH + H + 6 methyl 3 oxo heptanoyl ACP <=> NADP + 6 methyl 3 hydroxy heptanoyl ACP  (cytosol_0)
   Genes: (fig|1367212.3.peg.2205) or (fig|1367212.3.peg.1670) or (fig|1367212.3.peg.4954) or (fig|1367212.3.peg.1268) or (fig|1367212.3.peg.3409) or (fig|1367212.3.peg.362) or (fig|1367212.3.peg.2216) or (fig|1367212.3.peg.424)

665. 6 methyl heptanoyl ACP malonyl acyl carrier protein C acyltransferase decarboxylating (modelA_rxn05417_c0)
   Malonyl acyl carrierprotein + 6 methyl heptanoyl ACP => CO2 + ACP + 8 methyl 3 oxo nonanoyl ACP  (cytosol_0)
   Genes: ((fig|1367212.3.peg.1270) or (fig|1367212.3.peg.3365) or (fig|1367212.3.peg.2215)) and ((fig|1367212.3.peg.2217) or (fig|1367212.3.peg.1266))

666. 8 methyl 3 oxo nonanoyl ACP NADP oxidoreductase (modelA_rxn05418_c0)
   NADPH + H + 8 methyl 3 oxo nonanoyl ACP <=> NADP + 8 methyl 3 hydroxy nonanoyl ACP  (cytosol_0)
   Genes: (fig|1367212.3.peg.2205) or (fig|1367212.3.peg.1670) or (fig|1367212.3.peg.4954) or (fig|1367212.3.peg.1268) or (fig|1367212.3.peg.3409) or (fig|1367212.3.peg.362) or (fig|1367212.3.peg.2216) or (fig|1367212.3.peg.424)

667. Decanoyl acyl carrier protein malonyl acyl carrier protein C acyltransferase decarboxylating (modelA_rxn05348_c0)
   Decanoyl ACP + Malonyl acyl carrierprotein => CO2 + 3 oxododecanoyl acp + ACP  (cytosol_0)
   Genes: (((fig|1367212.3.peg.1270) or (fig|1367212.3.peg.3365) or (fig|1367212.3.peg.2215)) and ((fig|1367212.3.peg.2217) or (fig|1367212.3.peg.1266))) or ((fig|1367212.3.peg.1472) or (fig|1367212.3.peg.1175))

668. 3R 3 Hydroxydodecanoyl acyl carrier protein NADP oxidoreductase (modelA_rxn05340_c0)
   NADP + D 3 Hydroxydodecanoyl acp <=> NADPH + 3 oxododecanoyl acp  (cytosol_0)
   Genes: (fig|1367212.3.peg.2205) or (fig|1367212.3.peg.1670) or (fig|1367212.3.peg.4954) or (fig|1367212.3.peg.1268) or (fig|1367212.3.peg.3409) or (fig|1367212.3.peg.362) or (fig|1367212.3.peg.2216) or (fig|1367212.3.peg.424)

669. dodecanoyl acyl carrier protein malonyl acyl carrier protein C acyltransferase decarboxylating (modelA_rxn05345_c0)
   Dodecanoyl ACP + Malonyl acyl carrierprotein => CO2 + 3 oxotetradecanoyl acp + ACP  (cytosol_0)
   Genes: (((fig|1367212.3.peg.1270) or (fig|1367212.3.peg.3365) or (fig|1367212.3.peg.2215)) and ((fig|1367212.3.peg.2217) or (fig|1367212.3.peg.1266))) or ((fig|1367212.3.peg.1472) or (fig|1367212.3.peg.1175))

670. 3R 3 Hydroxytetradecanoyl acyl carrier protein NADP oxidoreductase (modelA_rxn05342_c0)
   NADP + HMA <=> NADPH + 3 oxotetradecanoyl acp  (cytosol_0)
   Genes: (fig|1367212.3.peg.2205) or (fig|1367212.3.peg.1670) or (fig|1367212.3.peg.4954) or (fig|1367212.3.peg.1268) or (fig|1367212.3.peg.3409) or (fig|1367212.3.peg.362) or (fig|1367212.3.peg.2216) or (fig|1367212.3.peg.424)

671. 12 methyl tridecanoyl ACP malonyl acyl carrier protein C acyltransferase decarboxylating (modelA_rxn05429_c0)
   Malonyl acyl carrierprotein + 12 methyl tridecanoyl ACP => CO2 + ACP + 14 methyl 3 oxo pentadecanoyl ACP  (cytosol_0)
   Genes: ((fig|1367212.3.peg.1270) or (fig|1367212.3.peg.3365) or (fig|1367212.3.peg.2215)) and ((fig|1367212.3.peg.2217) or (fig|1367212.3.peg.1266))

672. 14 methyl 3 oxo pentadecanoyl ACP NADP oxidoreductase (modelA_rxn05430_c0)
   NADPH + H + 14 methyl 3 oxo pentadecanoyl ACP <=> NADP + 14 methyl 3 hydroxy pentadecanoyl ACP  (cytosol_0)
   Genes: (fig|1367212.3.peg.2205) or (fig|1367212.3.peg.1670) or (fig|1367212.3.peg.4954) or (fig|1367212.3.peg.1268) or (fig|1367212.3.peg.3409) or (fig|1367212.3.peg.362) or (fig|1367212.3.peg.2216) or (fig|1367212.3.peg.424)

673. 3 Oxooctodecanoyl ACP malonyl acyl carrier protein C acyltransferase decarboxylating (modelA_rxn05460_c0)
   hexadecanoyl acp + Malonyl acyl carrierprotein => CO2 + ACP + 3 Oxooctodecanoyl ACP  (cytosol_0)
   Genes: ((fig|1367212.3.peg.1270) or (fig|1367212.3.peg.3365) or (fig|1367212.3.peg.2215)) and ((fig|1367212.3.peg.2217) or (fig|1367212.3.peg.1266))

674. 3 Hydroxyoctodecanoyl ACP NADP oxidoreductase (modelA_rxn05461_c0)
   NADPH + H + 3 Oxooctodecanoyl ACP <=> NADP + 3 Hydroxyoctodecanoyl ACP  (cytosol_0)
   Genes: (fig|1367212.3.peg.2205) or (fig|1367212.3.peg.1670) or (fig|1367212.3.peg.4954) or (fig|1367212.3.peg.1268) or (fig|1367212.3.peg.3409) or (fig|1367212.3.peg.362) or (fig|1367212.3.peg.2216) or (fig|1367212.3.peg.424)

675. Tetradecanoyl acyl carrier protein malonyl acyl carrier protein C acyltransferase decarboxylating (modelA_rxn05344_c0)
   Myristoyl ACP + Malonyl acyl carrierprotein => CO2 + 3 oxohexadecanoyl acp + ACP  (cytosol_0)
   Genes: (((fig|1367212.3.peg.1270) or (fig|1367212.3.peg.3365) or (fig|1367212.3.peg.2215)) and ((fig|1367212.3.peg.2217) or (fig|1367212.3.peg.1266))) or ((fig|1367212.3.peg.1472) or (fig|1367212.3.peg.1175))

676. 3R 3 Hydroxypalmitoyl acyl carrier protein NADP oxidoreductase (modelA_rxn05336_c0)
   NADP + R 3 hydroxypalmitoyl acyl carrierprotein <=> NADPH + 3 oxohexadecanoyl acp  (cytosol_0)
   Genes: (fig|1367212.3.peg.2205) or (fig|1367212.3.peg.1670) or (fig|1367212.3.peg.4954) or (fig|1367212.3.peg.1268) or (fig|1367212.3.peg.3409) or (fig|1367212.3.peg.362) or (fig|1367212.3.peg.2216) or (fig|1367212.3.peg.424)

677. 8 methyl nonanoyl ACP malonyl acyl carrier protein C acyltransferase decarboxylating (modelA_rxn05421_c0)
   Malonyl acyl carrierprotein + 8 methyl nonanoyl ACP => CO2 + ACP + 10 methyl 3 oxo undecanoyl ACP  (cytosol_0)
   Genes: ((fig|1367212.3.peg.1270) or (fig|1367212.3.peg.3365) or (fig|1367212.3.peg.2215)) and ((fig|1367212.3.peg.2217) or (fig|1367212.3.peg.1266))

678. 10 methyl 3 oxo undecanoyl ACP NADP oxidoreductase (modelA_rxn05422_c0)
   NADPH + H + 10 methyl 3 oxo undecanoyl ACP <=> NADP + 10 methyl 3 hydroxy undecanoyl ACP  (cytosol_0)
   Genes: (fig|1367212.3.peg.2205) or (fig|1367212.3.peg.1670) or (fig|1367212.3.peg.4954) or (fig|1367212.3.peg.1268) or (fig|1367212.3.peg.3409) or (fig|1367212.3.peg.362) or (fig|1367212.3.peg.2216) or (fig|1367212.3.peg.424)

679. Octanoyl acyl carrier protein malonyl acyl carrier protein C acyltransferase decarboxylating (modelA_rxn05343_c0)
   Octanoyl ACP + Malonyl acyl carrierprotein => CO2 + 3 oxodecanoyl acp + ACP  (cytosol_0)
   Genes: (((fig|1367212.3.peg.1270) or (fig|1367212.3.peg.3365) or (fig|1367212.3.peg.2215)) and ((fig|1367212.3.peg.2217) or (fig|1367212.3.peg.1266))) or ((fig|1367212.3.peg.1472) or (fig|1367212.3.peg.1175))

680. 3R 3 Hydroxydecanoyl acyl carrier protein NADP oxidoreductase (modelA_rxn05338_c0)
   NADP + R 3 Hydroxydecanoyl acyl carrier protein <=> NADPH + H + 3 oxodecanoyl acp  (cytosol_0)
   Genes: (fig|1367212.3.peg.2205) or (fig|1367212.3.peg.1670) or (fig|1367212.3.peg.4954) or (fig|1367212.3.peg.1268) or (fig|1367212.3.peg.3409) or (fig|1367212.3.peg.362) or (fig|1367212.3.peg.2216) or (fig|1367212.3.peg.424)

681. 10 methyl undecanoyl ACP malonyl acyl carrier protein C acyltransferase decarboxylating (modelA_rxn05425_c0)
   Malonyl acyl carrierprotein + 10 methyl undecanoyl ACP => CO2 + ACP + 12 methyl 3 oxo tridecanoyl ACP  (cytosol_0)
   Genes: ((fig|1367212.3.peg.1270) or (fig|1367212.3.peg.3365) or (fig|1367212.3.peg.2215)) and ((fig|1367212.3.peg.2217) or (fig|1367212.3.peg.1266))

682. 12 methyl 3 oxo tridecanoyl ACP NADP oxidoreductase (modelA_rxn05426_c0)
   NADPH + H + 12 methyl 3 oxo tridecanoyl ACP <=> NADP + 12 methyl 3 hydroxy tridecanoyl ACP  (cytosol_0)
   Genes: (fig|1367212.3.peg.2205) or (fig|1367212.3.peg.1670) or (fig|1367212.3.peg.4954) or (fig|1367212.3.peg.1268) or (fig|1367212.3.peg.3409) or (fig|1367212.3.peg.362) or (fig|1367212.3.peg.2216) or (fig|1367212.3.peg.424)

683. L lysine carboxy lyase cadaverine forming (modelA_rxn00322_c0)
   L Lysine + H => CO2 + Cadaverine  (cytosol_0)
   Genes: (fig|1367212.3.peg.673) or (fig|1367212.3.peg.968) or (fig|1367212.3.peg.5268) or (fig|1367212.3.peg.3502)

684. L Lysine 2 3 aminomutase (modelA_rxn00321_c0)
   L Lysine <=> L beta Lysine  (cytosol_0)
   Genes: fig|1367212.3.peg.1420

685. O3 acetyl L serine hydrogen sulfide 2 amino 2 carboxyethyltransferase (modelA_rxn00649_c0)
   H2S + O Acetyl L serine => Acetate + L Cysteine  (cytosol_0)
   Genes: (fig|1367212.3.peg.3970) or (fig|1367212.3.peg.3131) or (fig|1367212.3.peg.3158)

686. L serine hydro lyase adding hydrogen sulfide L cysteine forming (modelA_rxn05909_c0)
   L Serine + H + H2S <=> H2O + L Cysteine  (cytosol_0)
   Genes: fig|1367212.3.peg.2847

687. O4 succinyl L homoserine hydrogen sulfide S 3 amino 3 carboxypropyltransferase (modelA_rxn05957_c0)
   H2S + O Succinyl L homoserine => Succinate + Homocysteine  (cytosol_0)
   Genes: (fig|1367212.3.peg.1827) or (fig|1367212.3.peg.2839) or (fig|1367212.3.peg.1562) or (fig|1367212.3.peg.2852) or (fig|1367212.3.peg.3960)

688. 5 phosphoribosylamine diphosphate phospho alpha D ribosyltransferase glutamate amidating (modelA_rxn00790_c0)
   H2O + L Glutamine + PRPP => PPi + L Glutamate + H + 5 Phosphoribosylamine  (cytosol_0)
   Genes: ((fig|1367212.3.peg.1638) or (fig|1367212.3.peg.2592) or (fig|1367212.3.peg.357)) or ((fig|1367212.3.peg.3924) or (fig|1367212.3.peg.2174))

689. UTP L glutamine amido ligase ADP forming (modelA_rxn00412_c0)
   H2O + ATP + L Glutamine + UTP => ADP + Phosphate + L Glutamate + CTP + 2 H  (cytosol_0)
   Genes: ((fig|1367212.3.peg.1146) or (fig|1367212.3.peg.399)) or ((fig|1367212.3.peg.4937) or (fig|1367212.3.peg.1540))

690. CTP ethanolamine phosphate cytidylyltransferase (modelA_rxn02961_c0)
   CTP + Ciliatine <=> PPi + H + CMPciliatine  (cytosol_0)
   Genes: (fig|1367212.3.peg.5132) or (fig|1367212.3.peg.2526)

691. CTP ethanolamine phosphate cytidylyltransferase (modelA_rxn01479_c0)
   CTP + Phosphoethanolamine <=> PPi + CDPethanolamine  (cytosol_0)
   Genes: (fig|1367212.3.peg.5132) or (fig|1367212.3.peg.2526)

692. R07384 (modelA_rxn07261_c0)
   CMP + 2 H + Plasmenylethanolamine <=> CDPethanolamine + 1 Alkenyl 2 acylglycerol  (cytosol_0)
   Genes: (fig|1367212.3.peg.893) or (fig|1367212.3.peg.2431)

693. CDPethanolamine 1 alkyl 2 acylglycerol ethanolaminephosphotransferase (modelA_rxn07100_c0)
   CDPethanolamine + 1 Alkyl 2 acylglycerol <=> CMP + 2 H + 1 Alkyl 2 acylglycerophosphoethanolamine  (cytosol_0)
   Genes: (fig|1367212.3.peg.893) or (fig|1367212.3.peg.2431)

694. CTP N methylethanolamine phosphate cytidylyltransferase (modelA_rxn02421_c0)
   CTP + N Methylethanolamine phosphate <=> PPi + CDP N methylethanolamine  (cytosol_0)
   Genes: (fig|1367212.3.peg.3738) or (fig|1367212.3.peg.2753) or (fig|1367212.3.peg.1951)

695. UTP ammonia ligase ADP forming (modelA_rxn00410_c0)
   ATP + NH3 + UTP <=> ADP + Phosphate + CTP + 2 H  (cytosol_0)
   Genes: ((fig|1367212.3.peg.1146) or (fig|1367212.3.peg.399)) or ((fig|1367212.3.peg.4937) or (fig|1367212.3.peg.1540))

696. CTP aminohydrolase (modelA_rxn00407_c0)
   H2O + CTP + H => NH3 + UTP  (cytosol_0)
   Genes: fig|1367212.3.peg.4715

697. UTP alpha D glucose 1 phosphate uridylyltransferase (modelA_rxn00213_c0)
   UTP + Glucose 1 phosphate <=> PPi + UDP glucose  (cytosol_0)
   Genes: (fig|1367212.3.peg.909) or (fig|1367212.3.peg.4796)

698. UDP glucose NAD 6 oxidoreductase (modelA_rxn00211_c0)
   H2O + 2 NAD + UDP glucose <=> 2 NADH + 3 H + UDPglucuronate  (cytosol_0)
   Genes: (fig|1367212.3.peg.620) or (fig|1367212.3.peg.603)

699. UDP glucose 4 epimerase (modelA_rxn00214_c0)
   UDP glucose <=> UDP galactose  (cytosol_0)
   Genes: (fig|1367212.3.peg.622) or (fig|1367212.3.peg.2557) or (fig|1367212.3.peg.4920) or (fig|1367212.3.peg.2326)

700. UDP D galactopyranose furanomutase (modelA_rxn00358_c0)
   UDP galactose <=> UDP D galacto 1 4 furanose  (cytosol_0)
   Genes: fig|1367212.3.peg.3057

701. UTP alpha D galactose 1 phosphate uridylyltransferase (modelA_rxn00355_c0)
   UTP + D Galactose 1 phosphate <=> PPi + UDP galactose  (cytosol_0)
   Genes: fig|1367212.3.peg.2324

702. UDP glucose 4 6 hydro lyase UDP 4 dehydro 6 deoxy D glucose forming (modelA_rxn00215_c0)
   UDP glucose <=> H2O + UDP 4 oxo 6 deoxy D glucose  (cytosol_0)
   Genes: (fig|1367212.3.peg.5077) or (fig|1367212.3.peg.4135)

703. UDP alpha D glucose glycogenin alpha D glucosyltransferase (modelA_rxn06453_c0)
   UDP glucose + Glycogenin <=> UDP + alpha D Glucosylglycogenin  (cytosol_0)
   Genes: fig|1367212.3.peg.956

704. isoheptadecanoyl UDP glucosyltransferase monoglucosyl (modelA_rxn10283_c0)
   UDP glucose + 1 2 Diisoheptadecanoyl sn glycerol => UDP + Monoglucosyl 1 2 diisoheptadecanoylglycerol  (cytosol_0)
   Genes: unknown gene

705. isoheptadecanoyl UDP glucosyltransferase diglucosyl (modelA_rxn10274_c0)
   UDP glucose + Monoglucosyl 1 2 diisoheptadecanoylglycerol => UDP + Diglucosyl 1 2 diisoheptadecanoylglycerol  (cytosol_0)
   Genes: unknown gene

706. anteisoheptadecanoyl UDP glucosyltransferase monoglucosyl (modelA_rxn10284_c0)
   UDP glucose + 1 2 Dianteisoheptadecanoyl sn glycerol => UDP + Monoglucosyl 1 2 dianteisoheptadecanoylglycerol  (cytosol_0)
   Genes: unknown gene